Amino Acid Biosynthesis in an organism or community that the file does not name
Subsystem of 2016_02_25_model (marichards/methanococcus), a genome-scale metabolic model of an organism or community that the file does not name. It holds 13 reactions and 10 genes.

- L-Aspartate + 2-Oxoglutarate <=> Oxaloacetate + L-Glutamate in the cytosol. L-Aspartate:2-oxoglutarate aminotransferase (EC 2.6.1.1), encoded by mmp1396 or mmp1216 or mmp1072 or mmp0391 or mmp1527.
- 2-Oxoglutarate + L-Tyrosine <=> L-Glutamate + p-hydroxyphenylpyruvate in the cytosol. L-Tyrosine:2-oxoglutarate aminotransferase (EC 2.6.1.1, 2.6.1.9, 2.6.1.5, 2.6.1.57), encoded by (mmp0315 and mmp0316) or (mmp0713 and mmp0714).
- 2-Oxoglutarate + L-Isoleucine <=> L-Glutamate + 3MOP in the cytosol. L-Isoleucine:2-oxoglutarate aminotransferase (EC 2.6.1.42), encoded by mmp0132.
- 2-Oxoglutarate + L-Valine <=> 3-Methyl-2-oxobutanoate + L-Glutamate in the cytosol. L-Valine:2-oxoglutarate aminotransferase (EC 2.6.1.42, 2.6.1.6), encoded by mmp0132.
- 2-Oxoglutarate + L-Phenylalanine <=> L-Glutamate + Phenylpyruvate in the cytosol. L-Phenylalanine:2-oxoglutarate aminotransferase (EC 2.6.1.1, 2.6.1.9, 2.6.1.5, 2.6.1.57, 2.6.1.58), encoded by (mmp0315 and mmp0316) or (mmp0713 and mmp0714).
- 2-Oxoglutarate + 4-Hydroxy-L-glutamate <=> L-Glutamate + 4-Hydroxy-2-oxoglutarate in the cytosol. 4-Hydroxy-L-glutamate:2-oxoglutarate aminotransferase (EC 2.6.1.23, 2.6.1.1), encoded by mmp1396 or mmp1216 or mmp1072.
- 2-Oxoglutarate + L-Tryptophan <=> L-Glutamate + Indolepyruvate in the cytosol. L-Tryptophan:2-oxoglutarate aminotransferase (EC 2.6.1.27), encoded by (mmp0315 and mmp0316) or (mmp0713 and mmp0714).
- CoA + Oxidizedferredoxin + Indolepyruvate <=> H+ + CO2 + Reducedferredoxin + S-2-(Indol-3-yl)acetyl-CoA in the cytosol. indolepyruvate ferredoxin oxidoreductase, encoded by (mmp0315 and mmp0316) or (mmp0713 and mmp0714).
- CoA + Oxidizedferredoxin + p-hydroxyphenylpyruvate <=> H+ + CO2 + Reducedferredoxin + 4-Hydroxyphenylacetyl-CoA in the cytosol. Hydroxyphenylpyruvate ferredoxin oxidoreductase, encoded by (mmp0315 and mmp0316) or (mmp0713 and mmp0714).
- CoA + Oxidizedferredoxin + Phenylpyruvate <=> H+ + CO2 + Reducedferredoxin + Phenylacetyl-CoA in the cytosol. Phenylpyruvate ferredoxin oxidoreductase, encoded by (mmp0315 and mmp0316) or (mmp0713 and mmp0714).
- H+ + CoA + ATP + Indoleacetate => PPi + AMP + S-2-(Indol-3-yl)acetyl-CoA in the cytosol. Indoleacetate:CoA ligase, encoded by (mmp0315 and mmp0316) or (mmp0713 and mmp0714).
- H+ + CoA + ATP + 4-Hydroxyphenylacetate => PPi + AMP + 4-Hydroxyphenylacetyl-CoA in the cytosol. 4-Hydroxyphenylacetate:CoA ligase (AMP-forming) (EC 6.2.1.30, 6.2.1.-), encoded by (mmp0315 and mmp0316) or (mmp0713 and mmp0714).
- CoA + ATP + PACT => PPi + AMP + Phenylacetyl-CoA in the cytosol. Phenylacetate:CoA ligase (EC 6.2.1.30), encoded by (mmp0315 and mmp0316) or (mmp0713 and mmp0714).

Genes: mmp1396, mmp1216, mmp1072, mmp0391, mmp1527, mmp0315, mmp0316, mmp0713, mmp0714, mmp0132